Pathway: Biosynthesis of secondary metabolites - Tenacibaculum retecalamus (part 2 of 2)
KEGG pathway trt01110
Organism: Tenacibaculum retecalamus (Prokaryotes > Bacteria > Bacteroidota > Tenacibaculum)
Derived from the reference map by orthology, which does not show that the pathway is active here.
Only part of this genome's gene assignments is listed here.

## Further reactions
  2-Methoxy-6-all-trans-polyprenyl-1,4-benzoquinol <=> 5-Methoxy-2-methyl-3-(all-trans-polyprenyl)benzene-1,4-diol. S-Adenosyl-L-methionine + 2-Methoxy-6-all-trans-polyprenyl-1,4-benzoquinol <=> S-Adenosyl-L-homocysteine + 5-Methoxy-2-methyl-3-(all-trans-polyprenyl)benzene-1,4-diol (R09737, EC 2.1.1.201). Catalysed by demethylmenaquinone methyltransferase / 2-methoxy-6-polyprenyl-1,4-benzoquinol methylase: ubiE.
  D-Mannose 6-phosphate <=> D-Mannose 1-phosphate (R01818, EC 5.4.2.8). Catalysed by phosphomannomutase: glmM (PG912_06860).
  D-Mannose 1-phosphate <=> GDP-mannose. GTP + D-Mannose 1-phosphate <=> Diphosphate + GDP-mannose (R00885, EC 2.7.7.13). Catalysed by mannose-1-phosphate guanylyltransferase: PG912_04700.
  D-Glyceraldehyde 3-phosphate + Pyruvate <=> 1-Deoxy-D-xylulose 5-phosphate. Pyruvate + D-Glyceraldehyde 3-phosphate <=> 1-Deoxy-D-xylulose 5-phosphate + CO2 (R05636, EC 2.2.1.7). Catalysed by 1-deoxy-D-xylulose-5-phosphate synthase: dxs (PG912_00545).
  Indoleglycerol phosphate <=> Indole. Indoleglycerol phosphate <=> Indole + D-Glyceraldehyde 3-phosphate (R02340, EC 4.2.1.20). Catalysed by tryptophan synthase alpha chain: trpA.
  L-Methionine <=> S-Adenosyl-L-methionine. Orthophosphate + Diphosphate + S-Adenosyl-L-methionine <=> ATP + L-Methionine + H2O (R00177, EC 2.5.1.6). Catalysed by S-adenosylmethionine synthetase: metK (PG912_02755).
  2-Dehydro-3-deoxy-D-arabino-heptonate 7-phosphate <=> 3-Dehydroquinate. 2-Dehydro-3-deoxy-D-arabino-heptonate 7-phosphate <=> 3-Dehydroquinate + Orthophosphate (R03083, EC 4.2.3.4). Catalysed by 3-dehydroquinate synthase: aroB (PG912_08020).
  3-Dehydroquinate <=> 3-Dehydroshikimate. 3-Dehydroquinate <=> 3-Dehydroshikimate + H2O (R03084, EC 4.2.1.10). Catalysed by 3-dehydroquinate dehydratase II: aroQ (PG912_07180).
  Shikimate 3-phosphate <=> 5-O-(1-Carboxyvinyl)-3-phosphoshikimate. Phosphoenolpyruvate + Shikimate 3-phosphate <=> Orthophosphate + 5-O-(1-Carboxyvinyl)-3-phosphoshikimate (R03460, EC 2.5.1.19). Catalysed by 3-phosphoshikimate 1-carboxyvinyltransferase: PG912_02895.
  5-O-(1-Carboxyvinyl)-3-phosphoshikimate <=> Chorismate. 5-O-(1-Carboxyvinyl)-3-phosphoshikimate <=> Chorismate + Orthophosphate (R01714, EC 4.2.3.5). Catalysed by chorismate synthase: aroC (PG912_04155).
  ADP-glucose <=> Amylose. ADP-glucose + Amylose <=> ADP + Amylose (R02421, EC 2.4.1.21). Catalysed by starch synthase: PG912_00920.
  L-Serine <=> O-Acetyl-L-serine. L-Serine + Acetyl-CoA <=> O-Acetyl-L-serine + CoA (R00586, EC 2.3.1.30). Catalysed by serine O-acetyltransferase: PG912_05535.
  alpha-Carotene <=> Zeinoxanthin. alpha-Carotene + 2 Reduced ferredoxin + H+ + Oxygen <=> Zeinoxanthin + 2 Oxidized ferredoxin + H2O (R07530, EC 1.14.15.24). Catalysed by beta-carotene 3-hydroxylase: PG912_02130.
  Canthaxanthin <=> Phoenicoxanthin. Canthaxanthin + 2 Reduced ferredoxin + H+ + Oxygen <=> Phoenicoxanthin + 2 Oxidized ferredoxin + H2O (R07568, EC 1.14.15.24). Catalysed by beta-carotene 3-hydroxylase: PG912_02130.
  Phoenicoxanthin <=> Astaxanthin. Phoenicoxanthin + 2 Reduced ferredoxin + H+ + Oxygen <=> Astaxanthin + 2 Oxidized ferredoxin + H2O (R07572, EC 1.14.15.24). Catalysed by beta-carotene 3-hydroxylase: PG912_02130.
  L-Arogenate <=> L-Phenylalanine. L-Arogenate <=> L-Phenylalanine + H2O + CO2 (R00691, EC 4.2.1.51). Catalysed by prephenate dehydratase: PG912_02725.
  trans,trans-Farnesyl diphosphate <=> di-trans,poly-cis-Undecaprenyl diphosphate. trans,trans-Farnesyl diphosphate + 8 Isopentenyl diphosphate <=> di-trans,poly-cis-Undecaprenyl diphosphate + 8 Diphosphate (R06447, EC 2.5.1.31). Catalysed by undecaprenyl diphosphate synthase: PG912_02515.
  trans,trans-Farnesyl diphosphate <=> all-trans-Octaprenyl diphosphate. trans,trans-Farnesyl diphosphate + 5 Isopentenyl diphosphate <=> all-trans-Octaprenyl diphosphate + 5 Diphosphate (R09248, EC 2.5.1.90). Catalysed by octaprenyl-diphosphate synthase: PG912_02915.
  Acetyl-CoA <=> Malonyl-CoA. ATP + Acetyl-CoA + HCO3- <=> ADP + Orthophosphate + Malonyl-CoA (R00742, EC 6.4.1.2). Catalysed by acetyl-CoA carboxylase, biotin carboxylase subunit: accC (PG912_01780); acetyl-CoA carboxylase carboxyl transferase subunit beta: accD (PG912_02620); acetyl-CoA carboxylase biotin carboxyl carrier protein: accB (PG912_01785).
  Acetaldehyde <=> Acetate. Acetaldehyde + NAD+ + H2O <=> Acetate + NADH + H+ (R00710, EC 1.2.1.3). Catalysed by aldehyde dehydrogenase (NAD+): PG912_11585.
  Acetate <=> Acetyl-CoA. ATP + Acetate + CoA <=> AMP + Diphosphate + Acetyl-CoA (R00235, EC 6.2.1.1). Catalysed by acetyl-CoA synthetase: acs (PG912_05205).
  Propanoyl-CoA + Acetyl-CoA <=> 2-Methylacetoacetyl-CoA. Propanoyl-CoA + Acetyl-CoA <=> CoA + 2-Methylacetoacetyl-CoA (R00927, EC 2.3.1.16). Catalysed by acetyl-CoA acyltransferase: PG912_10525.
  Malonyl-CoA <=> Dodecanoyl-[acyl-carrier protein]. Malonyl-CoA + Acetyl-CoA <=> Dodecanoyl-[acyl-carrier protein] (R11671). Catalysed by 3-oxoacyl-[acyl-carrier protein] reductase: fabG (PG912_07070); enoyl-[acyl-carrier protein] reductase I: PG912_09055.
  L-Aspartate <=> Oxaloacetate. L-Aspartate + 2-Oxoglutarate <=> Oxaloacetate + L-Glutamate (R00355, EC 2.6.1.1). Catalysed by aspartate aminotransferase: PG912_01310, PG912_07700.
  Oxaloacetate <=> Phosphoenolpyruvate. ATP + Oxaloacetate <=> ADP + Phosphoenolpyruvate + CO2 (R00341, EC 4.1.1.49). Catalysed by phosphoenolpyruvate carboxykinase (ATP): pckA (PG912_02840).
  Pyruvate <=> Phosphoenolpyruvate. ATP + Pyruvate <=> ADP + Phosphoenolpyruvate (R00200, EC 2.7.1.40). Catalysed by pyruvate kinase: pyk (PG912_01105).
  Pyruvate <=> Acetyl-CoA. Pyruvate + CoA + NAD+ <=> Acetyl-CoA + CO2 + NADH + H+ (R00209, EC 1.2.1.104). Catalysed by pyruvate dehydrogenase E1 component subunit alpha: pdhA (PG912_04175); dihydrolipoyl dehydrogenase: lpdA; pyruvate dehydrogenase E2 component (dihydrolipoyllysine-residue acetyltransferase): PG912_04170.
  L-Tyrosine <=> 3-(4-Hydroxyphenyl)pyruvate. L-Tyrosine + 2-Oxoglutarate <=> 3-(4-Hydroxyphenyl)pyruvate + L-Glutamate (R00734, EC 2.6.1.1, 2.6.1.9). Catalysed by aspartate aminotransferase: PG912_01310, PG912_07700; histidinol-phosphate aminotransferase: hisC.
  Dimethylallyl diphosphate <=> tRNA containing 6-isopentenyladenosine. Dimethylallyl diphosphate + tRNA adenine <=> Diphosphate + tRNA containing 6-isopentenyladenosine (R01122, EC 2.5.1.75). Catalysed by tRNA dimethylallyltransferase: miaA (PG912_07910).
  L-Valine <=> 3-Methyl-2-oxobutanoic acid. L-Valine + H2O + NAD+ <=> 3-Methyl-2-oxobutanoic acid + Ammonia + NADH + H+ (R01434, EC 1.4.1.9). Catalysed by leucine dehydrogenase: PG912_09815.
  L-Isoleucine <=> (S)-3-Methyl-2-oxopentanoic acid. L-Isoleucine + NAD+ + H2O <=> (S)-3-Methyl-2-oxopentanoic acid + Ammonia + NADH + H+ (R02196, EC 1.4.1.9). Catalysed by leucine dehydrogenase: PG912_09815.
  2-Oxoglutarate <=> Succinyl-CoA. 2-Oxoglutarate + CoA + NAD+ <=> Succinyl-CoA + CO2 + NADH + H+ (R08549, EC 1.2.1.105). Catalysed by 2-oxoglutarate dehydrogenase E1 component: PG912_01530; dihydrolipoyl dehydrogenase: lpdA; 2-oxoglutarate dehydrogenase E2 component (dihydrolipoamide succinyltransferase): odhB (PG912_01535), PG912_08415.
  L-Glutamate <=> 2-Oxoglutarate. 2 L-Glutamate + NADP+ <=> L-Glutamine + 2-Oxoglutarate + NADPH + H+ (R00114, EC 1.4.1.13). Catalysed by glutamate synthase (NADPH) small chain: PG912_05600.
  N-Acetyl-L-glutamate <=> N-Acetyl-L-glutamate 5-phosphate. ATP + N-Acetyl-L-glutamate <=> ADP + N-Acetyl-L-glutamate 5-phosphate (R02649, EC 2.7.2.8). Catalysed by acetylglutamate kinase: argB (PG912_05615).
  Uroporphyrinogen I <=> Coproporphyrinogen I. Uroporphyrinogen I <=> Coproporphyrinogen I + 4 CO2 (R04972, EC 4.1.1.37). Catalysed by uroporphyrinogen decarboxylase: hemE.
  Heme <=> Heme O. Heme + H2O + trans,trans-Farnesyl diphosphate <=> Heme O + Diphosphate (R07411, EC 2.5.1.141). Catalysed by heme o synthase: cyoE (PG912_01010).
  Heme O <=> Heme A. Heme O + H2O + 2 Acceptor <=> Heme A + 2 Reduced acceptor (R07412, EC 1.17.99.9). Catalysed by heme a synthase: PG912_00440.
  3-Phospho-D-glycerate <=> 3-Phospho-D-glyceroyl phosphate. ATP + 3-Phospho-D-glycerate <=> ADP + 3-Phospho-D-glyceroyl phosphate (R01512, EC 2.7.2.3). Catalysed by phosphoglycerate kinase: PG912_13015.
  3-Phospho-D-glycerate <=> 3-Phosphonooxypyruvate. 3-Phospho-D-glycerate + NAD+ <=> 3-Phosphonooxypyruvate + NADH + H+ (R01513, EC 1.1.1.95). Catalysed by D-3-phosphoglycerate dehydrogenase / 2-oxoglutarate reductase: PG912_01450, serA (PG912_04775), PG912_07885.
  L-Serine <=> Pyruvate. L-Serine <=> Pyruvate + Ammonia (R00220, EC 4.3.1.17, 4.3.1.19). Catalysed by L-serine dehydratase: PG912_09570; threonine dehydratase: ilvA (PG912_05675).
  O-Phospho-L-serine <=> 3-Phosphonooxypyruvate. O-Phospho-L-serine + 2-Oxoglutarate <=> 3-Phosphonooxypyruvate + L-Glutamate (R04173, EC 2.6.1.52). Catalysed by phosphoserine aminotransferase: serC (PG912_07880).
  L-Serine <=> L-Cysteine. L-Serine + Hydrogen sulfide <=> L-Cysteine + H2O (R00891, EC 4.2.1.22). Catalysed by cystathionine beta-synthase: PG912_05950, PG912_07755.
  L-Serine <=> L-Cystathionine. L-Serine + L-Homocysteine <=> L-Cystathionine + H2O (R01290, EC 4.2.1.22). Catalysed by cystathionine beta-synthase: PG912_05950, PG912_07755.
  L-Homocysteine <=> L-Methionine. 5-Methyltetrahydrofolate + L-Homocysteine <=> Tetrahydrofolate + L-Methionine (R00946, EC 2.1.1.13). Catalysed by 5-methyltetrahydrofolate--homocysteine methyltransferase: PG912_05545, metH (PG912_05555).
  2-(2'-Methylthio)ethylmalic acid <=> 3-(2'-Methylthio)ethylmalic acid (R08620, EC 4.2.1.170). Catalysed by 3-isopropylmalate/(R)-2-methylmalate dehydratase large subunit: leuC.
  2-Oxo-5-methylthiopentanoic acid <=> Homomethionine. 2-Oxo-5-methylthiopentanoic acid + L-Amino acid <=> Homomethionine + 2-Oxo acid (R08622, EC 2.6.1.-). Catalysed by branched-chain amino acid aminotransferase: PG912_02795, PG912_04450, PG912_05650.
  2-Phospho-D-glycerate <=> Phosphoenolpyruvate. 2-Phospho-D-glycerate <=> Phosphoenolpyruvate + H2O (R00658, EC 4.2.1.11). Catalysed by enolase 1/2/3: eno (PG912_03870).
  2-Phospho-D-glycerate <=> 3-Phospho-D-glycerate (R01518, EC 5.4.2.12). Catalysed by 2,3-bisphosphoglycerate-independent phosphoglycerate mutase: gpmI (PG912_02080).
  Ammonia <=> L-Glutamine. L-Glutamine + H2O <=> L-Glutamate + Ammonia (R00256, EC 3.5.1.2, 6.3.5.5). Catalysed by glutaminase: PG912_03000; carbamoyl-phosphate synthase large subunit: carB; carbamoyl-phosphate synthase small subunit: carA.
  L-Proline <=> (S)-1-Pyrroline-5-carboxylate. L-Proline + NAD+ <=> (S)-1-Pyrroline-5-carboxylate + NADH + H+ (R01248, EC 1.5.1.2). Catalysed by pyrroline-5-carboxylate reductase: proC (PG912_05630).
  L-Proline <=> (S)-1-Pyrroline-5-carboxylate. L-Proline + NADP+ <=> (S)-1-Pyrroline-5-carboxylate + NADPH + H+ (R01251, EC 1.5.1.2). Catalysed by pyrroline-5-carboxylate reductase: proC.
  L-Proline <=> (S)-1-Pyrroline-5-carboxylate. L-Proline + Quinone <=> (S)-1-Pyrroline-5-carboxylate + Hydroquinone (R01253, EC 1.5.5.2). Catalysed by proline dehydrogenase: PG912_08015.
  ATP + Glycerol <=> ADP + sn-Glycerol 3-phosphate (R00847, EC 2.7.1.30). Catalysed by glycerol kinase: glpK (PG912_00240).
  Links D-Glyceraldehyde and D-Glycerate. D-Glyceraldehyde + NAD+ + H2O <=> D-Glycerate + NADH + H+ (R01752, EC 1.2.1.3). Catalysed by aldehyde dehydrogenase (NAD+): PG912_11585.
  CDP-diacylglycerol <=> Phosphatidylserine. CDP-diacylglycerol + L-Serine <=> CMP + Phosphatidylserine (R01800, EC 2.7.8.8). Catalysed by CDP-diacylglycerol---serine O-phosphatidyltransferase: PG912_07165.
  Phosphatidylserine <=> Phosphatidylethanolamine. Phosphatidylserine <=> Phosphatidylethanolamine + CO2 (R02055, EC 4.1.1.65). Catalysed by phosphatidylserine decarboxylase: asd (PG912_10725).
  Phosphatidate <=> CDP-diacylglycerol. CTP + Phosphatidate <=> Diphosphate + CDP-diacylglycerol (R01799, EC 2.7.7.41). Catalysed by phosphatidate cytidylyltransferase: PG912_04885.
  Phosphatidate <=> 1-Acyl-sn-glycerol 3-phosphate. Phosphatidate + CoA <=> 1-Acyl-sn-glycerol 3-phosphate + Acyl-CoA (R02241, EC 2.3.1.51). Catalysed by 1-acyl-sn-glycerol-3-phosphate acyltransferase: PG912_12995, PG912_13040.
  1,2-Diacyl-sn-glycerol <=> Phosphatidate. ATP + 1,2-Diacyl-sn-glycerol <=> ADP + Phosphatidate (R02240, EC 2.7.1.107). Catalysed by diacylglycerol kinase (ATP): PG912_09230.
  ADP <=> ATP. ATP + NDP <=> ADP + Nucleoside triphosphate (R00331, EC 2.7.4.6). Catalysed by nucleoside-diphosphate kinase: PG912_04120.
  L-Ornithine <=> L-Glutamate 5-semialdehyde. L-Ornithine + 2-Oxoglutarate <=> L-Glutamate 5-semialdehyde + L-Glutamate (R00667, EC 2.6.1.13). Catalysed by ornithine--oxo-acid transaminase: rocD (PG912_05870).
  N-Acetyl-L-glutamate 5-semialdehyde <=> N-Acetyl-L-glutamate 5-phosphate. N-Acetyl-L-glutamate 5-semialdehyde + Orthophosphate + NADP+ <=> N-Acetyl-L-glutamate 5-phosphate + NADPH + H+ (R03443, EC 1.2.1.38). Catalysed by N-acetyl-gamma-glutamyl-phosphate reductase: argC (PG912_05635).
  sn-Glycerol 3-phosphate <=> Glycerone phosphate. sn-Glycerol 3-phosphate + NAD+ <=> Glycerone phosphate + NADH + H+ (R00842, EC 1.1.1.94). Catalysed by glycerol-3-phosphate dehydrogenase (NAD(P)+): PG912_13590.
  sn-Glycerol 3-phosphate <=> Glycerone phosphate. sn-Glycerol 3-phosphate + NADP+ <=> Glycerone phosphate + NADPH + H+ (R00844, EC 1.1.1.94). Catalysed by glycerol-3-phosphate dehydrogenase (NAD(P)+): PG912_13590.
  sn-Glycerol 3-phosphate <=> Glycerone phosphate. sn-Glycerol 3-phosphate + FAD <=> Glycerone phosphate + FADH2 (R00848, EC 1.1.5.3). Catalysed by glycerol-3-phosphate dehydrogenase: PG912_13570.
  D-Ribulose 5-phosphate <=> D-Xylulose 5-phosphate (R01529, EC 5.1.3.1). Catalysed by ribulose-phosphate 3-epimerase: rpe (PG912_11475).
  2-Polyprenyl-6-methoxy-1,4-benzoquinone <=> 2-Polyprenyl-3-methyl-6-methoxy-1,4-benzoquinone. 2-Polyprenyl-6-methoxy-1,4-benzoquinone + S-Adenosyl-L-methionine <=> 2-Polyprenyl-3-methyl-6-methoxy-1,4-benzoquinone + S-Adenosyl-L-homocysteine (R08774). Catalysed by demethylmenaquinone methyltransferase / 2-methoxy-6-polyprenyl-1,4-benzoquinol methylase: ubiE.
  D-Fructose 6-phosphate <=> D-Fructose 1,6-bisphosphate. ATP + D-Fructose 6-phosphate <=> ADP + D-Fructose 1,6-bisphosphate (R00756, EC 2.7.1.11). Catalysed by 6-phosphofructokinase 1: pfkA (PG912_09500).
  D-Fructose 1,6-bisphosphate <=> Glycerone phosphate + D-Glyceraldehyde 3-phosphate (R01068, EC 4.1.2.13). Catalysed by fructose-bisphosphate aldolase, class II: fbaA (PG912_02625).
  D-Glyceraldehyde 3-phosphate <=> Glycerone phosphate (R01015, EC 5.3.1.1). Catalysed by triosephosphate isomerase (TIM): tpiA (PG912_03385).
  D-Glyceraldehyde 3-phosphate <=> 3-Phospho-D-glyceroyl phosphate. D-Glyceraldehyde 3-phosphate + Orthophosphate + NAD+ <=> 3-Phospho-D-glyceroyl phosphate + NADH + H+ (R01061, EC 1.2.1.12). Catalysed by glyceraldehyde 3-phosphate dehydrogenase (phosphorylating): PG912_09130, gap (PG912_09490).
  D-Glyceraldehyde 3-phosphate + D-Fructose 6-phosphate <=> D-Erythrose 4-phosphate + D-Xylulose 5-phosphate. D-Fructose 6-phosphate + D-Glyceraldehyde 3-phosphate <=> D-Erythrose 4-phosphate + D-Xylulose 5-phosphate (R01067, EC 2.2.1.1). Catalysed by transketolase: PG912_06390, PG912_08030.
  D-Glyceraldehyde 3-phosphate + Sedoheptulose 7-phosphate <=> D-Xylulose 5-phosphate + D-Ribose 5-phosphate. Sedoheptulose 7-phosphate + D-Glyceraldehyde 3-phosphate <=> D-Ribose 5-phosphate + D-Xylulose 5-phosphate (R01641, EC 2.2.1.1). Catalysed by transketolase: PG912_06390, PG912_08030.
  D-Ribose 5-phosphate <=> 5-Phospho-alpha-D-ribose 1-diphosphate. ATP + D-Ribose 5-phosphate <=> AMP + 5-Phospho-alpha-D-ribose 1-diphosphate (R01049, EC 2.7.6.1). Catalysed by ribose-phosphate pyrophosphokinase: PG912_00305.
  D-Ribose 5-phosphate <=> D-Ribulose 5-phosphate (R01056, EC 5.3.1.6). Catalysed by ribose 5-phosphate isomerase B: rpiB (PG912_13625).
  D-Glyceraldehyde 3-phosphate + Sedoheptulose 7-phosphate <=> D-Erythrose 4-phosphate + D-Fructose 6-phosphate. Sedoheptulose 7-phosphate + D-Glyceraldehyde 3-phosphate <=> D-Erythrose 4-phosphate + D-Fructose 6-phosphate (R08575, EC 2.2.1.2). Catalysed by transaldolase: fsa (PG912_10010).
  D-Fructose 6-phosphate <=> D-Fructose 1,6-bisphosphate. D-Fructose 1,6-bisphosphate + H2O <=> D-Fructose 6-phosphate + Orthophosphate (R00762, EC 3.1.3.11). Catalysed by fructose-1,6-bisphosphatase I: fbp (PG912_00745).
  2-Oxoadipate <=> Glutaryl-CoA. 2-Oxoadipate + CoA + NAD+ <=> Glutaryl-CoA + CO2 + NADH + H+ (R01933, EC 1.2.1.-). Catalysed by dihydrolipoyl dehydrogenase: lpdA; 2-oxoglutarate dehydrogenase E2 component (dihydrolipoamide succinyltransferase): odhB, PG912_08415.
  Glutaryl-CoA <=> Crotonoyl-CoA. Glutaryl-CoA + Electron-transferring flavoprotein <=> Crotonoyl-CoA + Reduced electron-transferring flavoprotein + CO2 (R02488, EC 1.3.8.6). Catalysed by glutaryl-CoA dehydrogenase: PG912_00215.
  Indole <=> L-Tryptophan. L-Serine + Indole <=> L-Tryptophan + H2O (R00674, EC 4.2.1.20). Catalysed by tryptophan synthase alpha chain: trpA.
  L-Arginine <=> Urea + L-Ornithine. L-Arginine + H2O <=> L-Ornithine + Urea (R00551, EC 3.5.3.1). Catalysed by arginase: PG912_03880.
  L-Arginine <=> Agmatine. L-Arginine <=> Agmatine + CO2 (R00566, EC 4.1.1.19). Catalysed by arginine decarboxylase: PG912_06280.
  Agmatine <=> Putrescine. Agmatine + H2O <=> Putrescine + Urea (R01157, EC 3.5.3.11). Catalysed by agmatinase: speB (PG912_06285).
  N1-(3-Aminopropyl)agmatine <=> Spermidine. N1-(3-Aminopropyl)agmatine + H2O <=> Spermidine + Urea (R10347, EC 3.5.3.24). Catalysed by N1-aminopropylagmatine ureohydrolase: speB.
  Prephenate <=> 3-(4-Hydroxyphenyl)pyruvate. Prephenate + NAD+ <=> 3-(4-Hydroxyphenyl)pyruvate + CO2 + NADH + H+ (R01728, EC 1.3.1.12). Catalysed by prephenate dehydrogenase: PG912_02715.
  Isocitrate <=> Oxalosuccinate. Isocitrate + NADP+ <=> Oxalosuccinate + NADPH + H+ (R01899, EC 1.1.1.42). Catalysed by isocitrate dehydrogenase: PG912_08545.
  Oxalosuccinate <=> 2-Oxoglutarate. Oxalosuccinate <=> 2-Oxoglutarate + CO2 (R00268, EC 1.1.1.42). Catalysed by isocitrate dehydrogenase: PG912_08545.
  D-Glucose 1-phosphate <=> alpha-D-Glucose 6-phosphate (R00959, EC 5.4.2.2). Catalysed by phosphoglucomutase: PG912_07210.
  alpha-D-Glucose 6-phosphate <=> beta-D-Glucose 6-phosphate (R02739, EC 5.3.1.9). Catalysed by glucose-6-phosphate isomerase: pgi (PG912_13055).
  alpha-D-Glucose 6-phosphate <=> beta-D-Fructose 6-phosphate (R02740, EC 5.3.1.9). Catalysed by glucose-6-phosphate isomerase: pgi.
  alpha-D-Glucose 6-phosphate <=> D-Fructose 6-phosphate (R13199, EC 5.3.1.9). Catalysed by glucose-6-phosphate isomerase: pgi.
  D-Glucose 1-phosphate <=> D-Glucose 6-phosphate (R08639, EC 5.4.2.2). Catalysed by phosphoglucomutase: PG912_07210.
  D-Glucose 6-phosphate <=> D-Fructose 6-phosphate (R00771, EC 5.3.1.9). Catalysed by glucose-6-phosphate isomerase: pgi.
  Succinate <=> Succinyl-CoA. ATP + Succinate + CoA <=> ADP + Orthophosphate + Succinyl-CoA (R00405, EC 6.2.1.5). Catalysed by succinyl-CoA synthetase alpha subunit: sucD (PG912_07080); succinyl-CoA synthetase beta subunit: sucC (PG912_09905).
  Succinate <=> Fumarate. Quinone + Succinate <=> Hydroquinone + Fumarate (R02164, EC 1.3.5.1). Catalysed by succinate dehydrogenase flavoprotein subunit: PG912_12680; succinate dehydrogenase iron-sulfur subunit: PG912_12675; succinate dehydrogenase cytochrome b subunit: PG912_12685.
  L-Threonine <=> Glycine. L-Threonine <=> Glycine + Acetaldehyde (R00751, EC 4.1.2.48). Catalysed by threonine aldolase: PG912_08990.
  L-Threonine <=> 2-Oxobutanoate. L-Threonine <=> 2-Oxobutanoate + Ammonia (R00996, EC 4.3.1.19). Catalysed by threonine dehydratase: ilvA.
  Links Echinenone and 3'-Hydroxyechinenone. Echinenone + 2 Reduced ferredoxin + H+ + Oxygen <=> 3'-Hydroxyechinenone + 2 Oxidized ferredoxin + H2O (R07561, EC 1.14.15.24). Catalysed by beta-carotene 3-hydroxylase: PG912_02130.
  Links 3'-Hydroxyechinenone and Adonixanthin. 3'-Hydroxyechinenone + 2 Reduced ferredoxin + H+ + Oxygen <=> Adonixanthin + 2 Oxidized ferredoxin + H2O (R07569, EC 1.14.15.24). Catalysed by beta-carotene 3-hydroxylase: PG912_02130.
  Echinenone <=> 3-Hydroxyechinenone. Echinenone + 2 Reduced ferredoxin + H+ + Oxygen <=> 3-Hydroxyechinenone + 2 Oxidized ferredoxin + H2O (R07562, EC 1.14.15.24). Catalysed by beta-carotene 3-hydroxylase: PG912_02130.
  3-Hydroxyechinenone <=> Adonixanthin. 3-Hydroxyechinenone + 2 Reduced ferredoxin + H+ + Oxygen <=> Adonixanthin + 2 Oxidized ferredoxin + H2O (R07570, EC 1.14.15.24). Catalysed by beta-carotene 3-hydroxylase: PG912_02130.
  Penicillin <=> 6-Aminopenicillanate. Penicillin + H2O <=> Carboxylate + 6-Aminopenicillanate (R02170, EC 3.5.1.11). Catalysed by penicillin G amidase: PG912_11600.
  Fe-coproporphyrin III <=> Coproporphyrin III. Fe-coproporphyrin III + 2 H+ <=> Coproporphyrin III + Fe2+ (R11329, EC 4.99.1.9). Catalysed by protoporphyrin/coproporphyrin ferrochelatase: hemH.
  Aminofructose 6-phosphate <=> Iminoerythrose 4-phosphate. Aminofructose 6-phosphate + D-Ribose 5-phosphate <=> Iminoerythrose 4-phosphate + Sedoheptulose 7-phosphate (R06590, EC 2.2.1.1). Catalysed by transketolase: PG912_06390, PG912_08030.
  IMP <=> 1-(5'-Phosphoribosyl)-5-formamido-4-imidazolecarboxamide. IMP + H2O <=> 1-(5'-Phosphoribosyl)-5-formamido-4-imidazolecarboxamide (R01127, EC 3.5.4.10). Catalysed by phosphoribosylaminoimidazolecarboxamide formyltransferase / IMP cyclohydrolase: purH (PG912_11380).
  IMP <=> Xanthosine 5'-phosphate. IMP + NAD+ + H2O <=> Xanthosine 5'-phosphate + NADH + H+ (R01130, EC 1.1.1.205). Catalysed by IMP dehydrogenase: guaB (PG912_07620).
  Xanthosine <=> Xanthine. Xanthosine + Orthophosphate <=> Xanthine + alpha-D-Ribose 1-phosphate (R02297, EC 2.4.2.1). Catalysed by purine-nucleoside phosphorylase: PG912_00965; purine-nucleoside phosphorylase: deoD (PG912_10255).
  L-Asparagine <=> L-Aspartate. L-Asparagine + H2O <=> L-Aspartate + Ammonia (R00485, EC 3.5.1.1). Catalysed by L-asparaginase: PG912_01955.
  Sulfate <=> Adenylyl sulfate. ATP + Sulfate <=> Diphosphate + Adenylyl sulfate (R00529, EC 2.7.7.4). Catalysed by sulfate adenylyltransferase subunit 1: PG912_05495; sulfate adenylyltransferase subunit 2: cysD (PG912_05490).
  L-Asparagine <=> L-Aspartate. ATP + L-Aspartate + L-Glutamine + H2O <=> AMP + Diphosphate + L-Asparagine + L-Glutamate (R00578, EC 6.3.5.4). Catalysed by asparagine synthase (glutamine-hydrolysing): asnB (PG912_03270), asnB (PG912_10845).
  N-Acetylornithine <=> L-Ornithine. N-Acetylornithine + H2O <=> Acetate + L-Ornithine (R00669, EC 3.5.1.16). Catalysed by acetylornithine deacetylase: PG912_05610.
  5-Phosphoribosylamine <=> 5-Phospho-alpha-D-ribose 1-diphosphate. 5-Phosphoribosylamine + Diphosphate + L-Glutamate <=> L-Glutamine + 5-Phospho-alpha-D-ribose 1-diphosphate + H2O (R01072, EC 2.4.2.14). Catalysed by amidophosphoribosyltransferase: PG912_12140.
  L-Leucine <=> 4-Methyl-2-oxopentanoate. L-Leucine + H2O + NAD+ <=> 4-Methyl-2-oxopentanoate + Ammonia + NADH + H+ (R01088, EC 1.4.1.9). Catalysed by leucine dehydrogenase: PG912_09815.
  L-Leucine <=> 4-Methyl-2-oxopentanoate. L-Leucine + 2-Oxoglutarate <=> 4-Methyl-2-oxopentanoate + L-Glutamate (R01090, EC 2.6.1.42). Catalysed by branched-chain amino acid aminotransferase: PG912_02795, PG912_04450, PG912_05650.
  Butanoyl-CoA <=> Crotonoyl-CoA. Butanoyl-CoA + NAD+ <=> Crotonoyl-CoA + NADH + H+ (R01171, EC 1.3.1.44). Catalysed by enoyl-[acyl-carrier protein] reductase / trans-2-enoyl-CoA reductase (NAD+): PG912_05310.
  N-Acetylornithine <=> N-Acetyl-L-glutamate 5-semialdehyde. N-Acetylornithine + 2-Oxoglutarate <=> N-Acetyl-L-glutamate 5-semialdehyde + L-Glutamate (R02283, EC 2.6.1.11). Catalysed by acetylornithine/N-succinyldiaminopimelate aminotransferase: PG912_05625, PG912_05680.
  (S)-3-Hydroxybutanoyl-CoA <=> Crotonoyl-CoA. (S)-3-Hydroxybutanoyl-CoA <=> Crotonoyl-CoA + H2O (R03026, EC 4.2.1.150). Catalysed by short-chain-enoyl-CoA hydratase: PG912_13180.
  5-Phosphoribosylamine <=> 5'-Phosphoribosylglycinamide. ATP + 5-Phosphoribosylamine + Glycine <=> ADP + Orthophosphate + 5'-Phosphoribosylglycinamide (R04144, EC 6.3.4.13). Catalysed by phosphoribosylamine---glycine ligase: purD (PG912_00195).
  5'-Phosphoribosylglycinamide <=> 5'-Phosphoribosyl-N-formylglycinamide. 10-Formyltetrahydrofolate + 5'-Phosphoribosylglycinamide <=> Tetrahydrofolate + 5'-Phosphoribosyl-N-formylglycinamide (R04325, EC 2.1.2.2). Catalysed by phosphoribosylglycinamide formyltransferase 1: PG912_01080.
  5'-Phosphoribosyl-N-formylglycinamide <=> 2-(Formamido)-N1-(5'-phosphoribosyl)acetamidine. ATP + 5'-Phosphoribosyl-N-formylglycinamide + L-Glutamine + H2O <=> ADP + Orthophosphate + 2-(Formamido)-N1-(5'-phosphoribosyl)acetamidine + L-Glutamate (R04463, EC 6.3.5.3). Catalysed by phosphoribosylformylglycinamidine synthase: purL (PG912_06350).
  2-(Formamido)-N1-(5'-phosphoribosyl)acetamidine <=> Aminoimidazole ribotide. ATP + 2-(Formamido)-N1-(5'-phosphoribosyl)acetamidine <=> ADP + Orthophosphate + Aminoimidazole ribotide (R04208, EC 6.3.3.1). Catalysed by phosphoribosylformylglycinamidine cyclo-ligase: PG912_03495.
  Aminoimidazole ribotide <=> 5-Carboxyamino-1-(5-phospho-D-ribosyl)imidazole. ATP + Aminoimidazole ribotide + HCO3- <=> ADP + Orthophosphate + 5-Carboxyamino-1-(5-phospho-D-ribosyl)imidazole (R07404, EC 6.3.4.18). Catalysed by 5-(carboxyamino)imidazole ribonucleotide synthase: PG912_03130.
  5-Carboxyamino-1-(5-phospho-D-ribosyl)imidazole <=> 1-(5-Phospho-D-ribosyl)-5-amino-4-imidazolecarboxylate (R07405, EC 5.4.99.18). Catalysed by 5-(carboxyamino)imidazole ribonucleotide mutase: purE (PG912_03125).
  1-(5-Phospho-D-ribosyl)-5-amino-4-imidazolecarboxylate <=> 1-(5'-Phosphoribosyl)-5-amino-4-(N-succinocarboxamide)-imidazole. ATP + 1-(5-Phospho-D-ribosyl)-5-amino-4-imidazolecarboxylate + L-Aspartate <=> ADP + Orthophosphate + 1-(5'-Phosphoribosyl)-5-amino-4-(N-succinocarboxamide)-imidazole (R04591, EC 6.3.2.6). Catalysed by phosphoribosylaminoimidazole-succinocarboxamide synthase: PG912_05300.
  1-(5'-Phosphoribosyl)-5-amino-4-(N-succinocarboxamide)-imidazole <=> 1-(5'-Phosphoribosyl)-5-amino-4-imidazolecarboxamide. 1-(5'-Phosphoribosyl)-5-amino-4-(N-succinocarboxamide)-imidazole <=> Fumarate + 1-(5'-Phosphoribosyl)-5-amino-4-imidazolecarboxamide (R04559, EC 4.3.2.2). Catalysed by adenylosuccinate lyase: purB (PG912_06535).
  1-(5'-Phosphoribosyl)-5-amino-4-imidazolecarboxamide <=> 1-(5'-Phosphoribosyl)-5-formamido-4-imidazolecarboxamide. 10-Formyltetrahydrofolate + 1-(5'-Phosphoribosyl)-5-amino-4-imidazolecarboxamide <=> Tetrahydrofolate + 1-(5'-Phosphoribosyl)-5-formamido-4-imidazolecarboxamide (R04560, EC 2.1.2.3). Catalysed by phosphoribosylaminoimidazolecarboxamide formyltransferase / IMP cyclohydrolase: purH.
  2-Octaprenyl-6-methoxy-1,4-benzoquinone <=> 2-Octaprenyl-3-methyl-6-methoxy-1,4-benzoquinone. 2-Octaprenyl-6-methoxy-1,4-benzoquinone + S-Adenosyl-L-methionine <=> 2-Octaprenyl-3-methyl-6-methoxy-1,4-benzoquinone + S-Adenosyl-L-homocysteine (R04990). Catalysed by demethylmenaquinone methyltransferase / 2-methoxy-6-polyprenyl-1,4-benzoquinol methylase: ubiE.
  Prephytoene diphosphate <=> all-trans-Phytoene + Diphosphate (R07270, EC 2.5.1.32). Catalysed by 15-cis-phytoene synthase: PG912_02120.
  Enzyme N6-(dihydrolipoyl)lysine + NAD+ <=> Enzyme N6-(lipoyl)lysine + NADH + H+ (R07618, EC 1.8.1.4). Catalysed by dihydrolipoyl dehydrogenase: lpdA.

## Modules complete in this genome
  Lysine biosynthesis, DAP aminotransferase pathway, aspartate => lysine (M00527)
  Valine/isoleucine biosynthesis, pyruvate => valine / 2-oxobutanoate => isoleucine (M00019)
  C10-C20 isoprenoid biosynthesis, bacteria (M00364)
  Histidine biosynthesis, PRPP => histidine (M00026)
  Threonine biosynthesis, aspartate => homoserine => threonine (M00018)
  Lycopene biosynthesis, geranylgeranyl-PP => lycopene (M00097)
  dTDP-L-Rha biosynthesis, Glc-1P => dTDP-L-Rha (M00793)
